Pyrimidine metabolism in an organism or community that the file does not name
Subsystem of bin81.mdl (vicru93/Community-scale-metabolic-modelling-in-AD), a genome-scale metabolic model of an organism or community that the file does not name. It holds 62 reactions and 51 genes.
The model file names no subsystems; reactions are grouped by the subsystem or pathway that their identifiers have in BiGG, VMH, KEGG or MetaCyc, so a group may be only a fragment of its pathway.

1. ATP:CMP phosphotransferase (rxn00364_c0), EC 2.7.4.14, 2.7.4.25
   ATP + CMP + H+ <=> ADP + CDP  (cytosol)
   Genes: bin81.fa_assembly.RAST.CDS.111 and bin81.fa_assembly.RAST.CDS.111_mRNA

2. ATP:CDP phosphotransferase (rxn00409_c0), EC 2.7.4.6
   ATP + CDP <=> ADP + CTP  (cytosol)
   Genes: bin81.fa_assembly.RAST.CDS.1348 and bin81.fa_assembly.RAST.CDS.1348_mRNA

3. 2'-Deoxyuridine 5'-triphosphate:oxydized-thioredoxin 2'-oxidoreductase (rxn05235_c0), EC 1.17.4.2
   CTP + trdrd => H2O + dCTP + trdox  (cytosol)
   Genes: bin81.fa_assembly.RAST.CDS.1382_mRNA and bin81.fa_assembly.RAST.CDS.1382

4. ATP:dCDP phosphotransferase (rxn01673_c0), EC 2.7.4.6
   ATP + dCDP <=> ADP + dCTP  (cytosol)
   Genes: bin81.fa_assembly.RAST.CDS.1348 and bin81.fa_assembly.RAST.CDS.1348_mRNA

5. dCTP:cytidine 5'-phosphotransferase (rxn01705_c0), EC 2.7.1.48
   dCTP + Cytidine <=> CMP + H+ + dCDP  (cytosol)
   Genes: (bin81.fa_assembly.RAST.CDS.1278 and bin81.fa_assembly.RAST.CDS.1278_mRNA) or (bin81.fa_assembly.RAST.CDS.1872 and bin81.fa_assembly.RAST.CDS.1872_mRNA)

6. ATP:dCMP phosphotransferase (rxn01219_c0), EC 2.7.4.14, 2.7.4.25
   ATP + H+ + dCMP <=> ADP + dCDP  (cytosol)
   Genes: bin81.fa_assembly.RAST.CDS.111 and bin81.fa_assembly.RAST.CDS.111_mRNA

7. dCTP:uridine 5'-phosphotransferase (rxn01674_c0), EC 2.7.1.48
   Uridine + dCTP <=> H+ + UMP + dCDP  (cytosol)
   Genes: (bin81.fa_assembly.RAST.CDS.1278 and bin81.fa_assembly.RAST.CDS.1278_mRNA) or (bin81.fa_assembly.RAST.CDS.1872 and bin81.fa_assembly.RAST.CDS.1872_mRNA)

8. dATP:uridine 5'-phosphotransferase (rxn01129_c0), EC 2.7.1.48
   dATP + Uridine <=> H+ + UMP + dADP  (cytosol)
   Genes: (bin81.fa_assembly.RAST.CDS.1278 and bin81.fa_assembly.RAST.CDS.1278_mRNA) or (bin81.fa_assembly.RAST.CDS.1872 and bin81.fa_assembly.RAST.CDS.1872_mRNA)

9. Uridine 5'-monophosphate phosphohydrolase (rxn00708_c0), EC 3.1.3.5
   H2O + UMP => Phosphate + Uridine  (cytosol)
   Genes: (bin81.fa_assembly.RAST.CDS.154_mRNA and bin81.fa_assembly.RAST.CDS.154) or (bin81.fa_assembly.RAST.CDS.1013_mRNA and bin81.fa_assembly.RAST.CDS.1363 and bin81.fa_assembly.RAST.CDS.1363_mRNA and bin81.fa_assembly.RAST.CDS.1013)

10. dTTP:uridine 5'-phosphotransferase (rxn01516_c0), EC 2.7.1.48
   Uridine + TTP => H+ + UMP + dTDP  (cytosol)
   Genes: (bin81.fa_assembly.RAST.CDS.1278 and bin81.fa_assembly.RAST.CDS.1278_mRNA) or (bin81.fa_assembly.RAST.CDS.1872 and bin81.fa_assembly.RAST.CDS.1872_mRNA)

11. dGTP:uridine 5'-phosphotransferase (rxn01370_c0), EC 2.7.1.48
   dGTP + Uridine <=> H+ + UMP + dGDP  (cytosol)
   Genes: (bin81.fa_assembly.RAST.CDS.1278 and bin81.fa_assembly.RAST.CDS.1278_mRNA) or (bin81.fa_assembly.RAST.CDS.1872 and bin81.fa_assembly.RAST.CDS.1872_mRNA)

12. ATP:UMP phosphotransferase (rxn00119_c0), EC 2.7.4.22, 2.7.4.4, 2.7.4.14
   ATP + H+ + UMP <=> ADP + UDP  (cytosol)
   Genes: bin81.fa_assembly.RAST.CDS.360

13. dUTP:uridine 5'-phosphotransferase (rxn01679_c0), EC 2.7.1.48
   Uridine + dUTP <=> H+ + UMP + dUDP  (cytosol)
   Genes: (bin81.fa_assembly.RAST.CDS.1278 and bin81.fa_assembly.RAST.CDS.1278_mRNA) or (bin81.fa_assembly.RAST.CDS.1872 and bin81.fa_assembly.RAST.CDS.1872_mRNA)

14. ITP:uridine 5'-phosphotransferase (rxn00715_c0), EC 2.7.1.48
   ITP + Uridine <=> H+ + IDP + UMP  (cytosol)
   Genes: bin81.fa_assembly.RAST.CDS.1278 and bin81.fa_assembly.RAST.CDS.1278_mRNA

15. ITP:cytidine 5'-phosphotransferase (rxn00707_c0), EC 2.7.1.48
   ITP + Cytidine <=> CMP + H+ + IDP  (cytosol)
   Genes: bin81.fa_assembly.RAST.CDS.1278 and bin81.fa_assembly.RAST.CDS.1278_mRNA

16. dUTP:cytidine 5'-phosphotransferase (rxn01706_c0), EC 2.7.1.48
   dUTP + Cytidine <=> CMP + H+ + dUDP  (cytosol)
   Genes: (bin81.fa_assembly.RAST.CDS.1278 and bin81.fa_assembly.RAST.CDS.1278_mRNA) or (bin81.fa_assembly.RAST.CDS.1872 and bin81.fa_assembly.RAST.CDS.1872_mRNA)

17. ATP:dUDP phosphotransferase (rxn01678_c0), EC 2.7.4.6
   ATP + dUDP <=> ADP + dUTP  (cytosol)
   Genes: bin81.fa_assembly.RAST.CDS.1348 and bin81.fa_assembly.RAST.CDS.1348_mRNA

18. ATP:dUMP phosphotransferase (rxn01517_c0), EC 2.7.4.4, 2.7.4.9
   ATP + H+ + dUMP <=> ADP + dUDP  (cytosol)
   Genes: bin81.fa_assembly.RAST.CDS.372_mRNA and bin81.fa_assembly.RAST.CDS.1670 and bin81.fa_assembly.RAST.CDS.372 and bin81.fa_assembly.RAST.CDS.1671_mRNA and bin81.fa_assembly.RAST.CDS.1670_mRNA and bin81.fa_assembly.RAST.CDS.1671

19. dGTP:cytidine 5'-phosphotransferase (rxn01510_c0), EC 2.7.1.48
   dGTP + Cytidine <=> CMP + H+ + dGDP  (cytosol)
   Genes: (bin81.fa_assembly.RAST.CDS.1278 and bin81.fa_assembly.RAST.CDS.1278_mRNA) or (bin81.fa_assembly.RAST.CDS.1872 and bin81.fa_assembly.RAST.CDS.1872_mRNA)

20. ATP:dTDP phosphotransferase (rxn01512_c0), EC 2.7.4.6
   ATP + dTDP <=> ADP + TTP  (cytosol)
   Genes: bin81.fa_assembly.RAST.CDS.1348 and bin81.fa_assembly.RAST.CDS.1348_mRNA

21. dTTP:cytidine 5'-phosphotransferase (rxn01515_c0), EC 2.7.1.48
   TTP + Cytidine => CMP + H+ + dTDP  (cytosol)
   Genes: (bin81.fa_assembly.RAST.CDS.1278 and bin81.fa_assembly.RAST.CDS.1278_mRNA) or (bin81.fa_assembly.RAST.CDS.1872 and bin81.fa_assembly.RAST.CDS.1872_mRNA)

22. ATP:dTMP phosphotransferase (rxn01513_c0), EC 2.7.4.12, 2.7.4.9, 2.7.4.13
   ATP + H+ + dTMP <=> ADP + dTDP  (cytosol)
   Genes: bin81.fa_assembly.RAST.CDS.372_mRNA and bin81.fa_assembly.RAST.CDS.1670 and bin81.fa_assembly.RAST.CDS.372 and bin81.fa_assembly.RAST.CDS.1671_mRNA and bin81.fa_assembly.RAST.CDS.1670_mRNA and bin81.fa_assembly.RAST.CDS.1671

23. UTP:uridine 5'-phosphotransferase (rxn00712_c0), EC 2.7.1.48
   UTP + Uridine => UDP + H+ + UMP  (cytosol)
   Genes: (bin81.fa_assembly.RAST.CDS.1278 and bin81.fa_assembly.RAST.CDS.1278_mRNA) or (bin81.fa_assembly.RAST.CDS.1872 and bin81.fa_assembly.RAST.CDS.1872_mRNA)

24. Uridine ribohydrolase (rxn00797_c0), EC 3.2.2.8, 3.2.2.3
   H2O + Uridine <=> Uracil + D-Ribose  (cytosol)
   Genes: bin81.fa_assembly.RAST.CDS.1759_mRNA and bin81.fa_assembly.RAST.CDS.1759

25. uracil hydro-lyase (adding D-ribose 5-phosphate;pseudouridine-5'-phosphate-forming) (rxn00776_c0), EC 4.2.1.70, 3.2.-.-
   Uracil + ribose-5-phosphate => H2O + Pseudouridine 5'-phosphate  (cytosol)
   Genes: bin81.fa_assembly.RAST.CDS.1576 and bin81.fa_assembly.RAST.CDS.1576_mRNA

26. UMP:diphosphate phospho-alpha-D-ribosyltransferase (rxn00711_c0), EC 2.4.2.9
   Uracil + PRPP => PPi + H+ + UMP  (cytosol)
   Genes: bin81.fa_assembly.RAST.CDS.945_mRNA and bin81.fa_assembly.RAST.CDS.945

27. Uridine:phosphate alpha-D-ribosyltransferase (rxn01366_c0), EC 2.4.2.2, 2.4.2.3
   Phosphate + Uridine <=> Uracil + Ribose 1-phosphate  (cytosol)
   Genes: (bin81.fa_assembly.RAST.CDS.209_mRNA and bin81.fa_assembly.RAST.CDS.209) or (bin81.fa_assembly.RAST.CDS.1257 and bin81.fa_assembly.RAST.CDS.1257_mRNA)

28. deoxyuridine:orthophosphate 2-deoxy-D-ribosyltransferase (rxn01799_c0), EC 2.4.2.23, 2.4.2.1, 2.4.2.3, 2.4.2.4
   Phosphate + Deoxyuridine <=> Uracil + deoxyribose-1-phosphate  (cytosol)
   Genes: (bin81.fa_assembly.RAST.CDS.449_mRNA and bin81.fa_assembly.RAST.CDS.449) or (bin81.fa_assembly.RAST.CDS.209_mRNA and bin81.fa_assembly.RAST.CDS.209)

29. thymidine:phosphate deoxy-alpha-D-ribosyltransferase (rxn01146_c0), EC 2.4.2.4, 2.4.2.2
   Phosphate + Thymidine <=> Thymine + deoxyribose-1-phosphate  (cytosol)
   Genes: bin81.fa_assembly.RAST.CDS.209_mRNA and bin81.fa_assembly.RAST.CDS.209

30. Cytidine:orthophosphate alpha-D-ribosyltransferase (rxn01648_c0), EC 2.4.2.2
   Phosphate + Cytidine <=> Cytosine + Ribose 1-phosphate  (cytosol)
   Genes: bin81.fa_assembly.RAST.CDS.209_mRNA and bin81.fa_assembly.RAST.CDS.209

31. Cytidine ribohydrolase (rxn01541_c0), EC 3.2.2.8, 3.2.2.3
   H2O + Cytidine <=> D-Ribose + Cytosine  (cytosol)
   Genes: bin81.fa_assembly.RAST.CDS.1759_mRNA and bin81.fa_assembly.RAST.CDS.1759

32. GTP:uridine 5'-phosphotransferase (rxn00713_c0), EC 2.7.1.48
   GTP + Uridine => GDP + H+ + UMP  (cytosol)
   Genes: bin81.fa_assembly.RAST.CDS.1278 and bin81.fa_assembly.RAST.CDS.1278_mRNA

33. ATP:uridine 5'-phosphotransferase (rxn00709_c0), EC 2.7.1.48
   ATP + Uridine => ADP + H+ + UMP  (cytosol)
   Genes: bin81.fa_assembly.RAST.CDS.1278 and bin81.fa_assembly.RAST.CDS.1278_mRNA

34. dATP:cytidine 5'-phosphotransferase (rxn01128_c0), EC 2.7.1.48
   dATP + Cytidine <=> CMP + H+ + dADP  (cytosol)
   Genes: (bin81.fa_assembly.RAST.CDS.1278 and bin81.fa_assembly.RAST.CDS.1278_mRNA) or (bin81.fa_assembly.RAST.CDS.1872 and bin81.fa_assembly.RAST.CDS.1872_mRNA)

35. NADPH:oxidized-thioredoxin oxidoreductase (rxn05289_c0), EC 1.6.4.5, 1.8.1.9
   NADPH + H+ + trdox <=> NADP + trdrd  (cytosol)
   Genes: bin81.fa_assembly.RAST.CDS.1315_mRNA and bin81.fa_assembly.RAST.CDS.1315 and bin81.fa_assembly.RAST.CDS.410 and bin81.fa_assembly.RAST.CDS.410_mRNA

36. 2'-Deoxyuridine 5'-triphosphate:oxydized-thioredoxin 2'-oxidoreductase (rxn05236_c0), EC 1.17.4.2
   UTP + trdrd => H2O + dUTP + trdox  (cytosol)
   Genes: bin81.fa_assembly.RAST.CDS.1382_mRNA and bin81.fa_assembly.RAST.CDS.1382

37. CTP diphosphohydrolase (diphosphate-forming) (rxn00367_c0), EC 3.6.1.-, 3.6.1.8, 3.6.1.65
   H2O + CTP => PPi + CMP + 2 H+  (cytosol)
   Genes: bin81.fa_assembly.RAST.CDS.1066 and bin81.fa_assembly.RAST.CDS.1066_mRNA

38. ATP:2'-deoxy-5-hydroxymethylcytidine-5'-diphosphate phosphotransferase (rxn00107_c0), EC 2.7.4.6
   ATP + 2'-Deoxy-5-hydroxymethylcytidine-5'-diphosphate => ADP + 2'-Deoxy-5-hydroxymethylcytidine-5'-triphosphate  (cytosol)
   Genes: bin81.fa_assembly.RAST.CDS.1348 and bin81.fa_assembly.RAST.CDS.1348_mRNA

39. 2'-Deoxycytidine 5'-monophosphate phosphohydrolase (rxn01218_c0), EC 3.1.3.-, 3.1.3.5
   H2O + dCMP => Phosphate + Deoxycytidine  (cytosol)
   Genes: (bin81.fa_assembly.RAST.CDS.154_mRNA and bin81.fa_assembly.RAST.CDS.154) or (bin81.fa_assembly.RAST.CDS.1013_mRNA and bin81.fa_assembly.RAST.CDS.1363 and bin81.fa_assembly.RAST.CDS.1363_mRNA and bin81.fa_assembly.RAST.CDS.1013)

40. Deoxycytidine aminohydrolase (rxn01800_c0), EC 3.5.4.14, 3.5.4.5
   H2O + H+ + Deoxycytidine => NH3 + Deoxyuridine  (cytosol)
   Genes: bin81.fa_assembly.RAST.CDS.952 and bin81.fa_assembly.RAST.CDS.952_mRNA

41. ATP:deoxyuridine 5'-phosphotransferase (rxn01518_c0), EC 2.7.1.21
   ATP + Deoxyuridine => ADP + H+ + dUMP  (cytosol)
   Genes: bin81.fa_assembly.RAST.CDS.835_mRNA and bin81.fa_assembly.RAST.CDS.835

42. 2'-Deoxyuridine 5'-monophosphate phosphohydrolase (rxn01521_c0), EC 3.1.3.5
   H2O + dUMP => Phosphate + Deoxyuridine  (cytosol)
   Genes: (bin81.fa_assembly.RAST.CDS.154_mRNA and bin81.fa_assembly.RAST.CDS.154) or (bin81.fa_assembly.RAST.CDS.1013_mRNA and bin81.fa_assembly.RAST.CDS.1363 and bin81.fa_assembly.RAST.CDS.1363_mRNA and bin81.fa_assembly.RAST.CDS.1013)

43. RXN-8850 (rxn37797_c0), EC 2.1.1.148
   NADPH + H+ + 5-10-Methylenetetrahydrofolate + dUMP <=> NADP + Tetrahydrofolate + dTMP  (cytosol)
   Genes: bin81.fa_assembly.RAST.CDS.1726_mRNA and bin81.fa_assembly.RAST.CDS.1726

44. Thymidylate 5'-phosphohydrolase (rxn01145_c0), EC 3.1.3.35, 3.1.3.5
   H2O + dTMP => Phosphate + Thymidine  (cytosol)
   Genes: (bin81.fa_assembly.RAST.CDS.154_mRNA and bin81.fa_assembly.RAST.CDS.154) or (bin81.fa_assembly.RAST.CDS.1013_mRNA and bin81.fa_assembly.RAST.CDS.1363 and bin81.fa_assembly.RAST.CDS.1363_mRNA and bin81.fa_assembly.RAST.CDS.1013)

45. ATP:thymidine 5'-phosphotransferase (rxn01143_c0), EC 2.7.1.21
   ATP + Thymidine => ADP + H+ + dTMP  (cytosol)
   Genes: bin81.fa_assembly.RAST.CDS.835_mRNA and bin81.fa_assembly.RAST.CDS.835

46. dCMP aminohydrolase (rxn01217_c0), EC 3.5.4.12
   H2O + H+ + dCMP => NH3 + dUMP  (cytosol)
   Genes: bin81.fa_assembly.RAST.CDS.707

47. Cytidine-5'-monophosphate phosphohydrolase (rxn00363_c0), EC 3.1.3.91, 3.1.3.5
   H2O + CMP => Phosphate + Cytidine  (cytosol)
   Genes: (bin81.fa_assembly.RAST.CDS.154_mRNA and bin81.fa_assembly.RAST.CDS.154) or (bin81.fa_assembly.RAST.CDS.1013_mRNA and bin81.fa_assembly.RAST.CDS.1363 and bin81.fa_assembly.RAST.CDS.1363_mRNA and bin81.fa_assembly.RAST.CDS.1013)

48. GTP:cytidine 5'-phosphotransferase (rxn00369_c0), EC 2.7.1.48, 2.7.1.-
   GTP + Cytidine => GDP + CMP + H+  (cytosol)
   Genes: bin81.fa_assembly.RAST.CDS.1278 and bin81.fa_assembly.RAST.CDS.1278_mRNA

49. ATP:cytidine 5'-phosphotransferase (rxn00365_c0), EC 2.7.1.48, 2.7.1.-, 2.7.1.213
   ATP + Cytidine => ADP + CMP + H+  (cytosol)
   Genes: bin81.fa_assembly.RAST.CDS.1278 and bin81.fa_assembly.RAST.CDS.1278_mRNA

50. UTP:cytidine 5'-phosphotransferase (rxn00368_c0), EC 2.7.1.48
   UTP + Cytidine => UDP + CMP + H+  (cytosol)
   Genes: bin81.fa_assembly.RAST.CDS.1278 and bin81.fa_assembly.RAST.CDS.1278_mRNA

51. Cytidine aminohydrolase (rxn01368_c0), EC 3.5.4.5
   H2O + H+ + Cytidine => NH3 + Uridine  (cytosol)
   Genes: bin81.fa_assembly.RAST.CDS.952 and bin81.fa_assembly.RAST.CDS.952_mRNA

52. 5,6-Dihydrouracil amidohydrolase (rxn01626_c0), EC 3.5.2.2
   H2O + Hydrouracil => H+ + 3-Ureidopropanoate  (cytosol)
   Genes: bin81.fa_assembly.RAST.CDS.1286

53. 5,6-Dihydrothymine amidohydrolase (rxn02190_c0), EC 3.5.2.2
   H2O + Dihydrothymine => H+ + 3-Ureidoisobutyrate  (cytosol)
   Genes: bin81.fa_assembly.RAST.CDS.1286

54. ATP:UDP phosphotransferase (rxn00117_c0), EC 2.7.4.6
   ATP + UDP <=> ADP + UTP  (cytosol)
   Genes: bin81.fa_assembly.RAST.CDS.1348 and bin81.fa_assembly.RAST.CDS.1348_mRNA

55. Uridine triphosphate pyrophosphohydrolase (rxn00463_c0), EC 3.6.1.19, 3.6.1.8
   H2O + UTP => PPi + 2 H+ + UMP  (cytosol)
   Genes: bin81.fa_assembly.RAST.CDS.1066 and bin81.fa_assembly.RAST.CDS.1066_mRNA

56. UTP:L-glutamine amido-ligase (ADP-forming) (rxn00412_c0), EC 6.3.4.2
   H2O + ATP + L-Glutamine + UTP => ADP + Phosphate + L-Glutamate + CTP + 2 H+  (cytosol)
   Genes: bin81.fa_assembly.RAST.CDS.1628 and bin81.fa_assembly.RAST.CDS.1628_mRNA

57. UTP:ammonia ligase(ADP-forming) (rxn00410_c0), EC 6.3.4.2
   ATP + NH3 + UTP => ADP + Phosphate + CTP + 2 H+  (cytosol)
   Genes: bin81.fa_assembly.RAST.CDS.1628 and bin81.fa_assembly.RAST.CDS.1628_mRNA

58. Carbamoyl-phosphate:L-aspartate carbamoyltransferase (rxn01018_c0), EC 2.1.3.2
   L-Aspartate + Carbamoylphosphate => Phosphate + H+ + N-Carbamoyl-L-aspartate  (cytosol)

59. (S)-Dihydroorotate amidohydrolase (rxn01465_c0), EC 3.5.2.3
   N-Carbamoyl-L-aspartate + H+ => S-Dihydroorotate + H2O  (cytosol)

60. Fumarate dependent DHORD (rxn13251_c0), EC 1.3.98.1
   Fumarate + S-Dihydroorotate => Succinate + Orotate  (cytosol)

61. Orotidine-5'-phosphate:diphosphate phospho-alpha-D-ribosyl-transferase (rxn01362_c0), EC 2.4.2.10
   Orotate + PRPP => PPi + H+ + Orotidylic acid  (cytosol)

62. orotidine-5'-phosphate carboxy-lyase (UMP-forming) (rxn00710_c0), EC 4.1.1.23
   Orotidylic acid + H+ => CO2 + UMP  (cytosol)

Genes: bin81.fa_assembly.RAST.CDS.111, bin81.fa_assembly.RAST.CDS.111_mRNA, bin81.fa_assembly.RAST.CDS.1348, bin81.fa_assembly.RAST.CDS.1348_mRNA, bin81.fa_assembly.RAST.CDS.1278, bin81.fa_assembly.RAST.CDS.1278_mRNA, bin81.fa_assembly.RAST.CDS.1872, bin81.fa_assembly.RAST.CDS.1872_mRNA, bin81.fa_assembly.RAST.CDS.154_mRNA, bin81.fa_assembly.RAST.CDS.154, bin81.fa_assembly.RAST.CDS.1013_mRNA, bin81.fa_assembly.RAST.CDS.1363, bin81.fa_assembly.RAST.CDS.1363_mRNA, bin81.fa_assembly.RAST.CDS.1013, bin81.fa_assembly.RAST.CDS.1382_mRNA, bin81.fa_assembly.RAST.CDS.1382, bin81.fa_assembly.RAST.CDS.707, bin81.fa_assembly.RAST.CDS.1066, bin81.fa_assembly.RAST.CDS.1066_mRNA, bin81.fa_assembly.RAST.CDS.209_mRNA, bin81.fa_assembly.RAST.CDS.209, bin81.fa_assembly.RAST.CDS.835_mRNA, bin81.fa_assembly.RAST.CDS.835, bin81.fa_assembly.RAST.CDS.1576, bin81.fa_assembly.RAST.CDS.1576_mRNA, bin81.fa_assembly.RAST.CDS.945_mRNA, bin81.fa_assembly.RAST.CDS.945, bin81.fa_assembly.RAST.CDS.1759_mRNA, bin81.fa_assembly.RAST.CDS.1759, bin81.fa_assembly.RAST.CDS.1628, bin81.fa_assembly.RAST.CDS.1628_mRNA, bin81.fa_assembly.RAST.CDS.1257, bin81.fa_assembly.RAST.CDS.1257_mRNA, bin81.fa_assembly.RAST.CDS.372_mRNA, bin81.fa_assembly.RAST.CDS.1670, bin81.fa_assembly.RAST.CDS.372, bin81.fa_assembly.RAST.CDS.1671_mRNA, bin81.fa_assembly.RAST.CDS.1670_mRNA, bin81.fa_assembly.RAST.CDS.1671, bin81.fa_assembly.RAST.CDS.952, bin81.fa_assembly.RAST.CDS.952_mRNA, bin81.fa_assembly.RAST.CDS.1286, bin81.fa_assembly.RAST.CDS.360, bin81.fa_assembly.RAST.CDS.449_mRNA, bin81.fa_assembly.RAST.CDS.449, bin81.fa_assembly.RAST.CDS.1315_mRNA, bin81.fa_assembly.RAST.CDS.1315, bin81.fa_assembly.RAST.CDS.410, bin81.fa_assembly.RAST.CDS.410_mRNA, bin81.fa_assembly.RAST.CDS.1726_mRNA, bin81.fa_assembly.RAST.CDS.1726